One subsystem of KBase model GCF_000695235.1, a genome-scale metabolic model of Streptomyces noursei: 13 reactions and 13 genes.
The model file names no subsystems; reactions are grouped by the subsystem or pathway that their identifiers have in BiGG, VMH, KEGG or MetaCyc, so a group may be only a fragment of its pathway.

reaction | equation | compartment | EC | gene rule | PMID
L-Tyrosine:2-oxoglutarate aminotransferase | 2-Oxoglutarate + L-Tyrosine <=> L-Glutamate + p-hydroxyphenylpyruvate | cytosol | 2.6.1.1, 2.6.1.5, 2.6.1.57 | (DC74_RS18820 and DC74_RS09970 and DC74_RS34855 and DC74_RS19910) or (DC74_RS21000 and DC74_RS12390) | -
4-Hydroxyphenylpyruvate:oxygen oxidoreductase (hydroxylating,decarboxylating) | O2 + p-hydroxyphenylpyruvate <=> CO2 + Homogentisate | cytosol | 1.13.11.27 | DC74_RS02735 and DC74_RS16495 | -
(1R,6R)-6-hydroxy-2-succinylcyclohexa-2,4-diene-1-carboxylate hydrolyase (2-succinylbenzoate-forming) | SHCHC => H2O + Succinylbenzoate | cytosol | 4.2.1.113 | - | -
O-Succinylbenzoate:CoA ligase (AMP-forming) | ATP + CoA + Succinylbenzoate => PPi + AMP + H+ + Succinylbenzoyl-CoA | cytosol | 6.2.1.26 | - | -
O-Succinylbenzoyl-CoA 1,4-dihydroxy-2-naphthoate-lyase | Succinylbenzoyl-CoA => CoA + 1-4-Dihydroxy-2-naphthoate | cytosol | 4.1.3.36 | - | -
S-adenosyl-L-methionine:3-(all-trans-octaprenyl)benzene-1,2-diol 2-O-methyltransferase | S-Adenosyl-L-methionine + 2-Octaprenyl-6-hydroxyphenol => S-Adenosyl-homocysteine + H+ + 2-Octaprenyl-6-methoxyphenol | cytosol | 2.1.1.222 | - | -
chorismate pyruvate-lyase (4-hydroxybenzoate-forming) | Chorismate => Pyruvate + 4-Hydroxybenzoate | cytosol | 4.1.3.40 | - | -
all-trans-octaprenyl-diphosphate:4-hydroxybenzoate 3-octaprenyltransferase | 4-Hydroxybenzoate + Farnesylfarnesylgeraniol => PPi + H+ + 3-Octaprenyl-4-hydroxybenzoate | cytosol | 2.5.1.-, 2.5.1.39 | - | -
3-octaprenyl-4-hydroxybenzoate carboxy-lyase | H+ + 3-Octaprenyl-4-hydroxybenzoate => CO2 + 2-Octaprenylphenol | cytosol | 4.1.1.- | (DC74_RS03045 and DC74_RS30300 and DC74_RS00100) or (DC74_RS30305 and DC74_RS03050) | -
rxn03397_c0 | S-Adenosyl-L-methionine + 2-Octaprenyl-6-methoxy-1,4-benzoquinone => S-Adenosyl-homocysteine + H+ + 2-Octaprenyl-3-methyl-6-methoxy-1,4-benzoquinone | cytosol | 2.1.1.201 | - | -
2-Octaprenyl-3-methyl-6-methoxy-1,4-benzoquinone ,NADPH2:oxygen oxidoreductase | NADPH + O2 + H+ + 2-Octaprenyl-3-methyl-6-methoxy-1,4-benzoquinone => H2O + NADP + 2-Octaprenyl-3-methyl-5-hydroxy-6-methoxy-1,4-benzoquinone | cytosol | 1.14.13.- | - | -
3-demethylubiquinone-9 3-o-methyltransferase | S-Adenosyl-L-methionine + 2-Octaprenyl-3-methyl-5-hydroxy-6-methoxy-1,4-benzoquinone => S-Adenosyl-homocysteine + H+ + Ubiquinone-8 | cytosol | 2.1.1.64 | - | -
Chorismate hydroxymutase | Chorismate => Isochorismate | cytosol | 5.4.4.2, 5.4.99.6 | - | -

Genes: DC74_RS18820, DC74_RS09970, DC74_RS34855, DC74_RS19910, DC74_RS21000, DC74_RS12390, DC74_RS02735, DC74_RS16495, DC74_RS03045, DC74_RS30300, DC74_RS00100, DC74_RS30305, DC74_RS03050

Subsystem: Ubiquinone and other terpenoid-quinone biosynthesis